Phenylpropanoid biosynthesis in Escherichia coli KTE84
Subsystem of AGORA2 Escherichia coli KTE84, a genome-scale metabolic model of Escherichia coli KTE84, version 2.01. It holds 4 reactions and 2 genes.

reaction | equation | compartment | EC | gene rule | PMID
Coniferyl aldehyde:NADP oxidoreductase | Coniferaldehyde + Water + Nicotinamide adenine dinucleotide phosphate <=> Ferulate + 2 proton + Nicotinamide adenine dinucleotide phosphate - reduced | cytosol | - | A1W3_RS12865 or WP_001591946.1 | -
Coniferyl aldehyde:NAD oxidoreductase | Coniferaldehyde + Water + Nicotinamide adenine dinucleotide <=> Ferulate + 2 proton + Nicotinamide adenine dinucleotide - reduced | cytosol | - | WP_001591946.1 or A1W3_RS12865 | -
sinapoyl aldehyde:NADP oxidoreductase | Water + Nicotinamide adenine dinucleotide phosphate + Sinapaldehyde <=> 2 proton + Nicotinamide adenine dinucleotide phosphate - reduced + Sinapate | cytosol | - | WP_001591946.1 or A1W3_RS12865 | -
sinapoyl aldehyde:NAD oxidoreductase | Water + Nicotinamide adenine dinucleotide + Sinapaldehyde <=> 2 proton + Nicotinamide adenine dinucleotide - reduced + Sinapate | cytosol | - | A1W3_RS12865 or WP_001591946.1 | -